Retinol metabolism in Streptococcus salivarius (strain CCHSS3)
Subsystem of Path2Models BMID000000141087, a genome-scale metabolic model of Streptococcus salivarius (strain CCHSS3). It holds 3 reactions and 3 genes.
The model assigns no subsystems; reactions are grouped by the KEGG pathway of their KEGG reaction, so a group may be only a fragment of its pathway. Arrows are two-way because the pipeline did not curate directions.

reaction | equation | compartment | EC | gene rule | PMID
MNXR4592_i: retinol:NAD+ oxidoreductase | H(+) + NADH(2-) + retinal <=> all-trans-retinol + NAD(+) | intracellular | 1.1.1.1, 1.1.1.105 | SALIVB_0906 or SALIVB_0909 | -
MNXR4593_i: retinol: NADP+ oxidoreductase | H(+) + retinal + NADPH <=> all-trans-retinol + NADP(+) | intracellular | 1.1.1.-, 1.1.1.105, 1.1.1.300 | SALIVB_0906 or SALIVB_0909 | -
MNXR6164_i: retinyl-palmitate palmitohydrolase | H2O + all-trans-retinyl palmitate <=> H(+) + palmitate + all-trans-retinol | intracellular | 3.1.1.-, 3.1.1.1, 3.1.1.13, 3.1.1.21, 3.1.1.3, 3.1.1.64 | MetaCyc_GI6B_1514_MONOMER | -

Genes: SALIVB_0906, SALIVB_0909, MetaCyc_GI6B_1514_MONOMER